Amino Acid Metabolism in an organism or community that the file does not name
Subsystem of lane122s000516_shovill (franciscozorrilla/soil_auxo), a genome-scale metabolic model of an organism or community that the file does not name. It holds 12 reactions and 1 gene.
The model file names no subsystems; reactions are grouped by the subsystem or pathway that their identifiers have in BiGG, VMH, KEGG or MetaCyc, so a group may be only a fragment of its pathway.

reaction | equation | compartment | EC | gene rule | PMID
ACLS_b: Acetolactate synthase | (S)-2-Acetolactate + Thiamine diphosphate <=> Hydroxy ethyl Thiamin diphosphate + Pyruvate | cytosol | 2.2.1.6 | - | -
AMPEP1: Aminopeptidase | Gly asn L + H2O <=> L-Asparagine + Glycine | cytosol | - | - | -
AMPEP10: Aminopeptidase | Gly asp L + H2O <=> L-Aspartate + Glycine | cytosol | - | - | -
AMPEP13: Aminopeptidase | Ala L asp L + H2O <=> L-Alanine + L-Aspartate | cytosol | - | - | -
ALAD_L: L-alanine dehydrogenase | L-Alanine + H2O + NAD+ => H+ + NADH + Ammonium + Pyruvate | cytosol | 1.4.1.1 | contig00002_458 | -
AMPEP14: Aminopeptidase | H2O + H+ + Met L ala L C8H16N2O3S <=> L-Alanine + L-Methionine | cytosol | - | - | -
AMPEP5: Aminopeptidase | Ala L glu L + H2O <=> L-Alanine + L-Glutamate | cytosol | - | - | -
AMPEP8: Aminopeptidase | Gly glu L + H2O <=> L-Glutamate + Glycine | cytosol | - | - | -
AMPEP11: Aminopeptidase | Gly pro L C7H12N2O3 + H2O => Glycine + H+ + L-Proline | cytosol | - | - | -
PTHRP: Phospho-threonine phosphatase | H2O + L-Threonine O-3-phosphate <=> Phosphate + L-Threonine | cytosol | - | - | -
IPMD_1: 3-isopropylmalate dehydrogenase | 3-Carboxy-2-hydroxy-4-methylpentanoate + NAD+ => (2S)-2-isopropyl-3-oxosuccinate + H+ + NADH | cytosol | - | - | -
IPMD2: (2S)-2-isopropyl-3-oxosuccinate decarboxylation (spontaneous) | (2S)-2-isopropyl-3-oxosuccinate + H+ => 4-Methyl-2-oxopentanoate + CO2 | cytosol | - | - | -